33038.0 (lanl/friendlyNets): Histidine metabolism
Organism: Mediterraneibacter gnavus
11 reactions and 12 genes.
The model file names no subsystems; reactions are grouped by the subsystem or pathway that their identifiers have in BiGG, VMH, KEGG or MetaCyc, so a group may be only a fragment of its pathway.

- L-histidinol-phosphate + 2-Oxoglutarate <-> imidazole acetol-phosphate + L-Glutamate in the cytosol. 5-Amino-2-oxopentanoate:2-oxoglutarate aminotransferase (EC 2.6.1.9), encoded by QRT31316.1.
- ATP + PRPP -> Phosphoribosyl-ATP + PPi + H+ in the cytosol. 1-(5-phospho-D-ribosyl)-ATP:diphosphate phospho-alpha-D-ribosyl-transferase (EC 2.4.2.17), encoded by QRT29012.1 or QRT29013.1.
- H2O + Phosphoribosyl-ATP -> PPi + 2 H+ + Phosphoribosyl-AMP in the cytosol. Phosphoribosyl-ATP pyrophosphohydrolase (EC 3.6.1.31), encoded by QRT29009.1.
- Phosphoribosyl-AMP + H2O <-> phosphoribosylformiminoaicar-phosphate in the cytosol. 1-(5-phospho-D-ribosyl)-AMP 1,6-hydrolase (EC 3.5.4.19), encoded by QRT29009.1.
- H+ + phosphoribosylformiminoaicar-phosphate <-> phosphoribulosylformimino-AICAR-phosphate in the cytosol. N-(5'-Phospho-D-ribosylformimino)-5-amino-1- (5''-phospho-D-ribosyl)-4-imidazolecarboxamide ketol-isomerase (EC 5.3.1.16), encoded by QRT31119.1.
- L-Glutamine + phosphoribulosylformimino-AICAR-phosphate -> D-erythro-imidazol-glycerol-phosphate + AICAR + L-Glutamate + 2 H+ in the cytosol. Imidazole-glycerol-3-phosphate synthase (EC 2.4.2.-, 4.1.3.-, 4.3.2.10), encoded by QRT30733.1 or QRT30732.1.
- D-erythro-imidazol-glycerol-phosphate -> H2O + imidazole acetol-phosphate in the cytosol. D-erythro-1-(Imidazol-4-yl)glycerol 3-phosphate hydro-lyase (EC 4.2.1.19), encoded by QRT29010.1.
- H2O + L-histidinol-phosphate -> L-Histidinol + Phosphate in the cytosol. L-Histidinol-phosphate phosphohydrolase (EC 3.1.3.15), encoded by QRT29263.1.
- NAD + L-Histidinol <-> L-Histidinal + NADH + H+ in the cytosol. L-Histidinol:NAD+ oxidoreductase (EC 1.1.1.23), encoded by QRT29011.1.
- H2O + NAD + L-Histidinal -> L-Histidine + NADH + 2 H+ in the cytosol. L-Histidinal:NAD+ oxidoreductase (EC 1.1.1.23), encoded by QRT29011.1.
- Imidazole acetaldehyde + H2O + NAD -> 4-Imidazoleacetate + NADH + 2 H+ in the cytosol. Imidazole acetaldehyde:NAD+ oxidoreductase (EC 1.2.1.3), encoded by QRT30452.1 or QRT29940.1.